# Cardiolipin Biosynthesis CL(8:0/8:0/a-15:0/22:0) (SMP0346231, PW351979)

Organism: Mus musculus
Category: Metabolite Pathway / Metabolic
Propagated by homology from PW290544

## Reactions among these elements
1. Dihydroxyacetone phosphate + NADH => Glycerol 3-phosphate + NAD; catalysed by Glycerol-3-phosphate dehydrogenase [NAD(+)], cytoplasmic (Gpd1)
2. Octanoyl-CoA + Glycerol 3-phosphate => Coenzyme A + LysoPA(8:0/0:0); catalysed by Glycerol-3-phosphate acyltransferase (Gpam)
3. LysoPA(8:0/0:0) + Octanoyl-CoA => Coenzyme A + PA(8:0/8:0); catalysed by 1-Acyl-sn-glycerol-3-phosphate acyltransferase epsilon

## Proteins
Glycerol-3-phosphate dehydrogenase [NAD(+)], cytoplasmic (Gpd1, P13707); Glycerol-3-phosphate dehydrogenase [NAD(+)], cytoplasmic (Gpd1, Q5DTS5); 1-Acyl-sn-glycerol-3-phosphate acyltransferase epsilon (Agpat5, Q9D1E8); 1-acyl-sn-glycerol-3-phosphate acyltransferase epsilon (Agpat5, Q8CGN6); Phosphatidate cytidylyltransferase 2 (Cds2, Q99L43); Phosphatidate cytidylyltransferase 2 (Cds2, Q6NSU1); CDP-diacylglycerol--glycerol-3-phosphate 3-phosphatidyltransferase, mitochondrial (Pgs1, Q8BHF7); CDP-diacylglycerol--glycerol-3-phosphate 3-phosphatidyltransferase, mitochondrial (Pgs1, Q8R4R7); Phosphatidylglycerophosphatase and protein-tyrosine phosphatase 1 (Ptpmt1, Q66GT5); Phosphatidylglycerophosphatase and protein-tyrosine phosphatase 1 (Ptpmt1, Q9D622); Glycerol-3-phosphate acyltransferase; Cardiolipin synthase

## Genes in the diagram
Gpam, Crls1

## Metabolites
Coenzyme A; Cytidine monophosphate; Cytidine triphosphate; Dihydroxyacetone phosphate; Glycerol 3-phosphate; Hydrogen Ion; LysoPA(8:0/0:0); NAD; NADH; Octanoyl-CoA; PA(8:0/8:0); PG(16:0/16:0); Phosphate; Pyrophosphate; Water

## Description
Cardiolipin (CL) is an important component of the inner mitochondrial membrane where it constitutes about 20% of the total lipid composition. It is essential for the optimal function of numerous enzymes that are involved in mitochondrial energy metabolism (Wikipedia). Cardiolipin biosynthesis occurs mainly in the mitochondria, but there also exists an alternative synthesis route for CDP-diacylglycerol that takes place in the endoplasmic reticulum. This second route may supplement this pathway. All membrane-localized enzymes are coloured dark green in the image. First, dihydroxyacetone phosphate (or glycerone phosphate) from glycolysis is used by the cytosolic enzyme glycerol-3-phosphate dehydrogenase [NAD(+)] to synthesize sn-glycerol 3-phosphate. Second, the mitochondrial outer membrane enzyme glycerol-3-phosphate acyltransferase esterifies an acyl-group to the sn-1 position of sn-glycerol 3-phosphate to form 1-acyl-sn-glycerol 3-phosphate (lysophosphatidic acid or LPA). Third, the enzyme 1-acyl-sn-glycerol-3-phosphate acyltransferase converts LPA into phosphatidic acid (PA or 1,2-diacyl-sn-glycerol 3-phosphate) by esterifying an acyl-group to the sn-2 position of the glycerol backbone. PA is then transferred to the inner mitochondrial membrane to continue cardiolipin synthesis. Fourth, magnesium-dependent phosphatidate cytidylyltransferase catalyzes the conversion of PA into CDP-diacylglycerol. Fifth, CDP-diacylglycerol--glycerol-3-phosphate 3-phosphatidyltransferase synthesizes phosphatidylglycerophosphate (PGP). Sixth, phosphatidylglycerophosphatase and protein-tyrosine phosphatase dephosphorylates PGP to form phosphatidylglycerol (PG). Last, cardiolipin synthase catalyzes the synthesis of cardiolipin by transferring a phosphatidyl group from a second CDP-diacylglycerol to PG. It requires a divalent metal cation cofactor.

## References
PMID 3027100, PMID 3755721, PMID 3015943, PMID 1721057, PMID 16682971, PMID 16141072